Pentose phosphate pathway in Escherichia coli (genome 562.10888)
Subsystem of BiGGr 562_10888, a genome-scale metabolic model of Escherichia coli (genome 562.10888). It holds 12 reactions and 14 genes.
The model file names no subsystems; reactions are grouped by the subsystem or pathway that their identifiers have in BiGG, VMH, KEGG or MetaCyc, so a group may be only a fragment of its pathway.

reaction | equation | compartment | EC | gene rule | PMID
G6PDH2r: glucose 6-phosphate dehydrogenase | D-glucopyranose 6-phosphate(2-) + NADP(3-) <=> 6-O-phosphonato-D-glucono-1,5-lactone(2-) + hydron + NADPH(4-) | cytosol | 1.1.1.363, 1.1.1.49 | OOACHKCM_01697 | -
PGL: 6-phosphogluconolactonase | 6-O-phosphonato-D-glucono-1,5-lactone(2-) + H2O => 6-phosphonatooxy-D-gluconate + hydron | cytosol | 3.1.1.31 | OOACHKCM_00560 | -
EDD: 6-phosphogluconate dehydratase | 6-phosphonatooxy-D-gluconate => 2-dehydro-3-deoxy-6-phosphonato-D-gluconate(3-) + H2O | cytosol | 4.2.1.12 | OOACHKCM_01696 | -
EDA: 2-dehydro-3-deoxy-phosphogluconate aldolase | 2-dehydro-3-deoxy-6-phosphonato-D-gluconate(3-) => glyceraldehyde 3-phosphate(2-) + pyruvate | cytosol | 4.1.2.14, 4.1.2.55 | OOACHKCM_01695 | -
TALA: transaldolase | glyceraldehyde 3-phosphate(2-) + sedoheptulose 7-phosphate(2-) <=> D-erythrose 4-phosphate(2-) + beta-D-fructofuranose 6-phosphate(2-) | cytosol | 2.2.1.2 | OOACHKCM_04427 or OOACHKCM_02308 | -
FBA3: Sedoheptulose 1,7-bisphosphate D-glyceraldehyde-3-phosphate-lyase | sedoheptulose 1,7-bisphosphate(4-) <=> glycerone phosphate(2-) + D-erythrose 4-phosphate(2-) | cytosol | 4.1.2, 4.1.2.13 | OOACHKCM_02841 | -
TKT2: transketolase | D-erythrose 4-phosphate(2-) + D-xylulose 5-phosphate(2-) <=> beta-D-fructofuranose 6-phosphate(2-) + glyceraldehyde 3-phosphate(2-) | cytosol | 2.2.1.1 | OOACHKCM_02855 or OOACHKCM_02309 | -
TKT1: transketolase | D-ribofuranose 5-phosphate(2-) + D-xylulose 5-phosphate(2-) <=> glyceraldehyde 3-phosphate(2-) + sedoheptulose 7-phosphate(2-) | cytosol | 2.2.1.1 | OOACHKCM_02855 or OOACHKCM_02309 | -
PFK_3: phosphofructokinase (s7p) | ATP(4-) + sedoheptulose 7-phosphate(2-) => ADP(3-) + hydron + sedoheptulose 1,7-bisphosphate(4-) | cytosol | 2.7.1, 2.7.1.11 | OOACHKCM_03909 | -
GND: phosphogluconate dehydrogenase | 6-phosphonatooxy-D-gluconate + NADP(3-) => CO2 + NADPH(4-) + D-ribulose 5-phosphate(2-) | cytosol | 1.1.1.351, 1.1.1.44 | OOACHKCM_01932 | -
RPE: ribulose 5-phosphate 3-epimerase | D-ribulose 5-phosphate(2-) <=> D-xylulose 5-phosphate(2-) | cytosol | 5.1.3.1 | OOACHKCM_03298 | -
RPI: ribose-5-phosphate isomerase | D-ribofuranose 5-phosphate(2-) <=> D-ribulose 5-phosphate(2-) | cytosol | 5.3.1.6 | OOACHKCM_02830 or OOACHKCM_04096 | -